A KEGG organism pathway
Organism: Acanthopagrus latus (yellowfin seabream) (Eukaryotes > Animals > Fishes > other Teleostei) (part 1 of 3)
Genes are placed on KEGG's reference pathway by orthology. The organism may not use every step.

Reaction sequence 1
1) Glycine <=> 5-Aminolevulinate. Succinyl-CoA + Glycine <=> 5-Aminolevulinate + CoA + CO2 (R00830, EC 2.3.1.37). Catalysed by 5-aminolevulinate synthase: alas1 (119021677), 119022092, alas2 (119022904).
2) 5-Aminolevulinate <=> Porphobilinogen. 2 5-Aminolevulinate <=> Porphobilinogen + 2 H2O (R00036, EC 4.2.1.24). Catalysed by porphobilinogen synthase: alad (119030263).
3) Porphobilinogen <=> Hydroxymethylbilane. 4 Porphobilinogen + H2O <=> Hydroxymethylbilane + 4 Ammonia (R00084, EC 2.5.1.61). Catalysed by hydroxymethylbilane synthase: 119010969.
4) Hydroxymethylbilane <=> Uroporphyrinogen III. Hydroxymethylbilane <=> Uroporphyrinogen III + H2O (R03165, EC 4.2.1.75). Catalysed by uroporphyrinogen-III synthase: uros (119009961).
5) Uroporphyrinogen III <=> Coproporphyrinogen III. Uroporphyrinogen III <=> Coproporphyrinogen III + 4 CO2 (R03197, EC 4.1.1.37). Catalysed by uroporphyrinogen decarboxylase: urod (119011834).
6) Coproporphyrinogen III <=> Protoporphyrinogen IX. Coproporphyrinogen III + Oxygen <=> Protoporphyrinogen IX + 2 CO2 + 2 H2O (R03220, EC 1.3.3.3). Catalysed by coproporphyrinogen III oxidase: cpox (119028170).
7) Protoporphyrinogen IX <=> Protoporphyrin. Protoporphyrinogen IX + 3 Oxygen <=> Protoporphyrin + 3 Hydrogen peroxide (R03222, EC 1.3.3.4). Catalysed by protoporphyrinogen/coproporphyrinogen III oxidase: ppox (119006273).
8) Protoporphyrin <=> Heme. Protoporphyrin + Fe2+ <=> Heme + 2 H+ (R00310, EC 4.98.1.1). Catalysed by protoporphyrin/coproporphyrin ferrochelatase: fech (119030013).

Reaction sequence 2
1) Dimethylallyl diphosphate + Isopentenyl diphosphate <=> Geranyl diphosphate. Dimethylallyl diphosphate + Isopentenyl diphosphate <=> Diphosphate + Geranyl diphosphate (R01658, EC 2.5.1.1). Catalysed by farnesyl diphosphate synthase: fdps (119006605); geranylgeranyl diphosphate synthase, type III: ggps1 (119033064).
2) Geranyl diphosphate + Isopentenyl diphosphate <=> trans,trans-Farnesyl diphosphate. Geranyl diphosphate + Isopentenyl diphosphate <=> Diphosphate + trans,trans-Farnesyl diphosphate (R02003, EC 2.5.1.10). Catalysed by farnesyl diphosphate synthase: fdps; geranylgeranyl diphosphate synthase, type III: ggps1.
3) trans,trans-Farnesyl diphosphate + Isopentenyl diphosphate <=> Geranylgeranyl diphosphate. trans,trans-Farnesyl diphosphate + Isopentenyl diphosphate <=> Diphosphate + Geranylgeranyl diphosphate (R02061, EC 2.5.1.29). Catalysed by geranylgeranyl diphosphate synthase, type III: ggps1.

Reaction sequence 3 (genes listed for only part of it)
1) trans,trans-Farnesyl diphosphate <=> Presqualene diphosphate. 2 trans,trans-Farnesyl diphosphate <=> Diphosphate + Presqualene diphosphate (R00702, EC 2.5.1.21). Catalysed by farnesyl-diphosphate farnesyltransferase: fdft1 (119012154).
2) Presqualene diphosphate <=> Squalene. Presqualene diphosphate + NADPH + H+ <=> Diphosphate + Squalene + NADP+ (R02872, EC 2.5.1.21). Catalysed by farnesyl-diphosphate farnesyltransferase: fdft1.
3) Squalene <=> (S)-2,3-Epoxysqualene. Squalene + Oxygen + [Reduced NADPH---hemoprotein reductase] <=> (S)-2,3-Epoxysqualene + [Oxidized NADPH---hemoprotein reductase] + H2O (R02874, EC 1.14.14.17). Catalysed by squalene monooxygenase: sqlea (119006824).
4) (S)-2,3-Epoxysqualene <=> Lanosterol (R03199, EC 5.4.99.7). Catalysed by lanosterol synthase: lss (119026489).
5) Lanosterol <=> 4,4-Dimethyl-5alpha-cholesta-8,14,24-trien-3beta-ol. Lanosterol + 3 [Reduced NADPH---hemoprotein reductase] + 3 Oxygen <=> 4,4-Dimethyl-5alpha-cholesta-8,14,24-trien-3beta-ol + Formate + 3 [Oxidized NADPH---hemoprotein reductase] + 4 H2O (R05640, EC 1.14.14.154). Catalysed by sterol 14alpha-demethylase: cyp51a1 (119016455).
6) 4,4-Dimethyl-5alpha-cholesta-8,14,24-trien-3beta-ol <=> 14-Demethyllanosterol. 14-Demethyllanosterol + NADP+ <=> 4,4-Dimethyl-5alpha-cholesta-8,14,24-trien-3beta-ol + NADPH + H+ (R05639, EC 1.3.1.70). Catalysed by Delta14-sterol reductase: tm7sf2 (119031244); Delta14-sterol reductase (lamin-B receptor): lbr (119012471).
7) 14-Demethyllanosterol <=> 4alpha-Methylzymosterol-4-carboxylate. 14-Demethyllanosterol + 6 Ferrocytochrome b5 + 3 Oxygen + 6 H+ <=> 4alpha-Methylzymosterol-4-carboxylate + 6 Ferricytochrome b5 + 4 H2O (R07509, EC 1.14.18.9). Catalysed by methylsterol monooxygenase: msmo1 (119029199).
8) 4alpha-Methylzymosterol-4-carboxylate <=> 3-Keto-4-methylzymosterol. 4alpha-Methylzymosterol-4-carboxylate + NADP+ <=> 3-Keto-4-methylzymosterol + NADPH + H+ + CO2 (R07494, EC 1.1.1.170). Catalysed by sterol-4alpha-carboxylate 3-dehydrogenase (decarboxylating): nsdhl (119007226).
9) 3-Keto-4-methylzymosterol <=> 4alpha-Methylzymosterol. 3-Keto-4-methylzymosterol + NADPH + H+ <=> 4alpha-Methylzymosterol + NADP+ (R07495, EC 1.1.1.270). Catalysed by 17beta-estradiol 17-dehydrogenase / 3beta-hydroxysteroid 3-dehydrogenase: 119010615, hsd17b7 (119028523).
10) 4alpha-Methylzymosterol <=> 4alpha-Carboxy-5alpha-cholesta-8,24-dien-3beta-ol. 4alpha-Methylzymosterol + 6 Ferrocytochrome b5 + 3 Oxygen + 6 H+ <=> 4alpha-Carboxy-5alpha-cholesta-8,24-dien-3beta-ol + 6 Ferricytochrome b5 + 4 H2O (R12403, EC 1.14.18.9). Catalysed by methylsterol monooxygenase: msmo1.
11) 4alpha-Carboxy-5alpha-cholesta-8,24-dien-3beta-ol <=> Zymosterone. 4alpha-Carboxy-5alpha-cholesta-8,24-dien-3beta-ol + NADP+ <=> Zymosterone + NADPH + H+ + CO2 (R12404, EC 1.1.1.170). Catalysed by sterol-4alpha-carboxylate 3-dehydrogenase (decarboxylating): nsdhl.
12) Zymosterone <=> Zymosterol. Zymosterone + NADPH + H+ <=> Zymosterol + NADP+ (R12405, EC 1.1.1.270). Catalysed by 17beta-estradiol 17-dehydrogenase / 3beta-hydroxysteroid 3-dehydrogenase: 119010615, hsd17b7.
13) Zymosterol <=> Fecosterol. Reaction R04427. No gene is listed for this step.
14) Fecosterol => Episterol. Reaction R07497. No gene is listed for this step.
15) Episterol <=> 5-Dehydroepisterol. Episterol + 2 Ferrocytochrome b5 + Oxygen + 2 H+ <=> 5-Dehydroepisterol + 2 Ferricytochrome b5 + 2 H2O (R07491, EC 1.14.19.20). Catalysed by Delta7-sterol 5-desaturase: 119023839, 119031780.
16) 5-Dehydroepisterol <=> Ergosta-5,7,22,24(28)-tetraen-3beta-ol. Reaction R07506. No gene is listed for this step.
17) Ergosta-5,7,22,24(28)-tetraen-3beta-ol <=> Ergosterol. Reaction R05641. No gene is listed for this step.
18) Ergosterol => Vitamin D2. Ergosterol + hn <=> Vitamin D2 (R03677). Non-enzymatic.

Reaction sequence 4 (genes listed for only part of it)
1) D-Ribulose 1,5-bisphosphate <=> 2-Phosphoglycolate + 3-Phospho-D-glycerate. Reaction R03140. No gene is listed for this step.
2) 2-Phosphoglycolate <=> Glycolate. 2-Phosphoglycolate + H2O <=> Glycolate + Orthophosphate (R01334, EC 3.1.3.18). Catalysed by phosphoglycolate phosphatase: pgp (119009789).
3) Glycolate + Oxygen <=> Glyoxylate + Hydrogen peroxide (R00475, EC 1.1.3.15). Catalysed by (S)-2-hydroxy-acid oxidase: hao1 (119015569), hao2 (119026306).
4) Hydrogen peroxide <=> Oxygen. 2 Hydrogen peroxide <=> Oxygen + 2 H2O (R00009, EC 1.11.1.6). Catalysed by catalase: cat (119024435).
5) From the product of step 3: Glyoxylate + L-Glutamate <=> 2-Oxoglutarate + Glycine. Glycine + 2-Oxoglutarate <=> Glyoxylate + L-Glutamate (R00372, EC 2.6.1.44). Catalysed by alanine-glyoxylate transaminase / (R)-3-amino-2-methylpropionate-pyruvate transaminase: 119030376, 119030541; alanine-glyoxylate transaminase / serine-glyoxylate transaminase / serine-pyruvate transaminase: agxtb (119010603), agxta (119028740).
- Alternative to step 5: Glyoxylate => Glycine. L-Alanine + Glyoxylate <=> Pyruvate + Glycine (R00369, EC 2.6.1.44). Catalysed by alanine-glyoxylate transaminase / (R)-3-amino-2-methylpropionate-pyruvate transaminase: 119030376, 119030541; alanine-glyoxylate transaminase / serine-glyoxylate transaminase / serine-pyruvate transaminase: agxtb, agxta.
6) Glycine <=> L-Serine. 5,10-Methylenetetrahydrofolate + Glycine + H2O <=> Tetrahydrofolate + L-Serine (R00945, EC 2.1.2.1). Catalysed by glycine hydroxymethyltransferase: shmt1 (119013285), shmt2 (119021409), 119023124.
7) L-Serine + Glyoxylate <=> Hydroxypyruvate + Glycine (R00588, EC 2.6.1.45). Catalysed by alanine-glyoxylate transaminase / serine-glyoxylate transaminase / serine-pyruvate transaminase: agxtb, agxta.
8) Hydroxypyruvate <=> D-Glycerate. D-Glycerate + NAD+ <=> Hydroxypyruvate + NADH + H+ (R01388, EC 1.1.1.81). Catalysed by glyoxylate/hydroxypyruvate reductase: grhpra (119007120), grhprb (119023073). Alternatively: D-Glycerate + NADP+ <=> Hydroxypyruvate + NADPH + H+ (R01392, EC 1.1.1.79, 1.1.1.81). Catalysed by glyoxylate/hydroxypyruvate reductase: grhpra, grhprb.
9) D-Glycerate <=> 3-Phospho-D-glycerate. Reaction R01514. No gene is listed for this step.
10) From the product of step 7: Glycine <=> Ammonia. Glycine + Tetrahydrofolate + NAD+ <=> 5,10-Methylenetetrahydrofolate + Ammonia + CO2 + NADH + H+ (R01221, EC 1.4.1.27). Catalysed by glycine cleavage system P protein (glycine dehydrogenase): gldc (119019998); dihydrolipoyl dehydrogenase: dldh (119025099); glycine cleavage system T protein (aminomethyltransferase): amt (119022631); glycine cleavage system H protein: gcshb (119017769), 119024110.

Reaction sequence 5 (genes listed for only part of it)
1) Acetyl-CoA <=> Acetoacetyl-CoA. 2 Acetyl-CoA <=> CoA + Acetoacetyl-CoA (R00238, EC 2.3.1.16, 2.3.1.9). Catalysed by acetyl-CoA C-acetyltransferase: acat2 (119012703), acat1 (119031232); acetyl-CoA acyltransferase 2: acaa2 (119019518); acetyl-CoA acyltransferase: hadhb (119012502); acetyl-CoA acyltransferase 1: acaa1 (119023997).
2) Acetoacetyl-CoA + Acetyl-CoA <=> (S)-3-Hydroxy-3-methylglutaryl-CoA. (S)-3-Hydroxy-3-methylglutaryl-CoA + CoA <=> Acetyl-CoA + H2O + Acetoacetyl-CoA (R01978, EC 2.3.3.10). Catalysed by hydroxymethylglutaryl-CoA synthase: hmgcs1 (119030058).
3) (S)-3-Hydroxy-3-methylglutaryl-CoA <=> (R)-Mevalonate. (R)-Mevalonate + CoA + 2 NADP+ <=> (S)-3-Hydroxy-3-methylglutaryl-CoA + 2 NADPH + 2 H+ (R02082, EC 1.1.1.34). Catalysed by hydroxymethylglutaryl-CoA reductase (NADPH): 119019401, 119029640.
4) (R)-Mevalonate <=> (R)-5-Phosphomevalonate. ATP + (R)-Mevalonate <=> ADP + (R)-5-Phosphomevalonate (R02245, EC 2.7.1.36). Catalysed by mevalonate kinase: mvk (119018958).
5) (R)-5-Phosphomevalonate <=> (R)-5-Diphosphomevalonate. Reaction R03245. No gene is listed for this step.
6) (R)-5-Diphosphomevalonate <=> Isopentenyl diphosphate. ATP + (R)-5-Diphosphomevalonate <=> ADP + Orthophosphate + Isopentenyl diphosphate + CO2 (R01121, EC 4.1.1.33). Catalysed by diphosphomevalonate decarboxylase: mvda (119018109).
7) Isopentenyl diphosphate <=> Dimethylallyl diphosphate (R01123, EC 5.3.3.2). Catalysed by isopentenyl-diphosphate Delta-isomerase: idi1 (119008294).

Reaction sequence 6 (genes listed for only part of it)
1) Ammonia <=> L-Glutamine. ATP + L-Glutamate + Ammonia <=> ADP + Orthophosphate + L-Glutamine (R00253, EC 6.3.1.2). Catalysed by glutamine synthetase: 119010970, glulb (119029174), 119029470.
2) L-Glutamine <=> Carbamoyl phosphate. 2 ATP + L-Glutamine + HCO3- + H2O <=> 2 ADP + Orthophosphate + L-Glutamate + Carbamoyl phosphate (R00575, EC 6.3.5.5). Catalysed by carbamoyl-phosphate synthase / aspartate carbamoyltransferase / dihydroorotase: cad (119012526).
3) Carbamoyl phosphate <=> L-Citrulline. Carbamoyl phosphate + L-Ornithine <=> Orthophosphate + L-Citrulline (R01398, EC 2.1.3.3). Catalysed by ornithine carbamoyltransferase: otc (119026286).
4) L-Citrulline <=> N-(L-Arginino)succinate. ATP + L-Citrulline + L-Aspartate <=> AMP + Diphosphate + N-(L-Arginino)succinate (R01954, EC 6.3.4.5). Catalysed by argininosuccinate synthase: ass1 (119029831).
5) N-(L-Arginino)succinate <=> L-Arginine. N-(L-Arginino)succinate <=> Fumarate + L-Arginine (R01086, EC 4.3.2.1). Catalysed by argininosuccinate lyase: asl (119031468).
6) L-Arginine <=> CO2 + Ammonia. Reaction R13308. No gene is listed for this step.

Reaction sequence 7 (genes listed for only part of it)
1) Acetyl-CoA + Oxaloacetate <=> Citrate. Citrate + CoA <=> Acetyl-CoA + H2O + Oxaloacetate (R00351, EC 2.3.3.1). Catalysed by citrate synthase: cs (119023097).
2) Citrate <=> cis-Aconitate. Citrate <=> cis-Aconitate + H2O (R01325, EC 4.2.1.3). Catalysed by aconitate hydratase: aco2 (119010082), 119013636, aco1 (119027749).
3) cis-Aconitate <=> Isocitrate. Isocitrate <=> cis-Aconitate + H2O (R01900, EC 4.2.1.3). Catalysed by aconitate hydratase: aco2, 119013636, aco1.
4) Isocitrate <=> Glyoxylate. Reaction R00479. No gene is listed for this step.
5) Acetyl-CoA + Glyoxylate => (S)-Malate. Reaction R00472 or R00473 then R10612. No gene is listed for this step.
6) (S)-Malate <=> Oxaloacetate. (S)-Malate + NAD+ <=> Oxaloacetate + NADH + H+ (R00342, EC 1.1.1.37). Catalysed by malate dehydrogenase: 119022614, mdh1ab (119033547); malate dehydrogenase: mdh2 (119005751).

Further reactions
- Obtusifoliol <=> 4alpha-Methyl-5alpha-ergosta-8,14,24(28)-trien-3beta-ol. Obtusifoliol + 3 [Reduced NADPH---hemoprotein reductase] + 3 Oxygen <=> 4alpha-Methyl-5alpha-ergosta-8,14,24(28)-trien-3beta-ol + Formate + 3 [Oxidized NADPH---hemoprotein reductase] + 4 H2O (R05731, EC 1.14.14.154). Catalysed by sterol 14alpha-demethylase: cyp51a1.
- 4alpha-Methyl-5alpha-ergosta-8,14,24(28)-trien-3beta-ol <=> 4alpha-Methylfecosterol. 4alpha-Methyl-5alpha-ergosta-8,14,24(28)-trien-3beta-ol + NADPH + H+ <=> 4alpha-Methylfecosterol + NADP+ (R07483, EC 1.3.1.70). Catalysed by Delta14-sterol reductase: tm7sf2.
- 4alpha-Methylfecosterol <=> 24-Methylenelophenol (R07484, EC 5.3.3.5). Catalysed by cholestenol Delta-isomerase: 119022100.
- Delta7-Avenasterol <=> 5-Dehydroavenasterol. Delta7-Avenasterol + 2 Ferrocytochrome b5 + Oxygen + 2 H+ <=> 5-Dehydroavenasterol + 2 Ferricytochrome b5 + 2 H2O (R07486, EC 1.14.19.20). Catalysed by Delta7-sterol 5-desaturase: 119023839, 119031780.
- 5-Dehydroavenasterol <=> Isofucosterol (R07487, EC 1.3.1.21). Catalysed by 7-dehydrocholesterol reductase: dhcr7 (119018480).
- Isofucosterol <=> beta-Sitosterol. Isofucosterol + NADPH + H+ <=> beta-Sitosterol + NADP+ (R07488, EC 1.3.1.-). Catalysed by Delta24-sterol reductase: dhcr24 (119028332).
- 5-Dehydroepisterol <=> 24-Methylenecholesterol (R07492, EC 1.3.1.21). Catalysed by 7-dehydrocholesterol reductase: dhcr7.
- 24-Methylenecholesterol <=> Campesterol. 24-Methylenecholesterol + NADPH + H+ <=> Campesterol + NADP+ (R07493, EC 1.3.1.-). Catalysed by Delta24-sterol reductase: dhcr24.
- OPC8-CoA <=> trans-2-Enoyl-OPC8-CoA. OPC8-CoA + FAD <=> trans-2-Enoyl-OPC8-CoA + FADH2 (R07888, EC 1.3.3.6). Catalysed by acyl-CoA oxidase: acox1 (119026620), acox3 (119026942).
- 3-Oxo-OPC8-CoA <=> OPC6-CoA. OPC6-CoA + Acetyl-CoA <=> CoA + 3-Oxo-OPC8-CoA (R07891, EC 2.3.1.16). Catalysed by acetyl-CoA acyltransferase 1: acaa1.
- OPC6-CoA <=> trans-2-Enoyl-OPC6-CoA. OPC6-CoA + FAD <=> trans-2-Enoyl-OPC6-CoA + FADH2 (R07892, EC 1.3.3.6). Catalysed by acyl-CoA oxidase: acox1, acox3.
- 3-Oxo-OPC6-CoA <=> OPC4-CoA. OPC4-CoA + Acetyl-CoA <=> CoA + 3-Oxo-OPC6-CoA (R07895, EC 2.3.1.16). Catalysed by acetyl-CoA acyltransferase 1: acaa1.
- OPC4-CoA <=> trans-2-Enoyl-OPC4-CoA. OPC4-CoA + FAD <=> trans-2-Enoyl-OPC4-CoA + FADH2 (R07896, EC 1.3.3.6). Catalysed by acyl-CoA oxidase: acox1, acox3.
- 3-Oxo-OPC4-CoA <=> (+)-7-Isojasmonic acid CoA. (+)-7-Isojasmonic acid CoA + Acetyl-CoA <=> CoA + 3-Oxo-OPC4-CoA (R07899, EC 2.3.1.16). Catalysed by acetyl-CoA acyltransferase 1: acaa1.
- 3-Methyl-2-oxobutanoic acid <=> L-Valine. L-Valine + 2-Oxoglutarate <=> 3-Methyl-2-oxobutanoic acid + L-Glutamate (R01214, EC 2.6.1.42). Catalysed by branched-chain amino acid aminotransferase: bcat2 (119013281), bcat1 (119032090).
- (S)-3-Methyl-2-oxopentanoic acid <=> L-Isoleucine. L-Isoleucine + 2-Oxoglutarate <=> (S)-3-Methyl-2-oxopentanoic acid + L-Glutamate (R02199, EC 2.6.1.42). Catalysed by branched-chain amino acid aminotransferase: bcat2, bcat1.
- L-Glutamate <=> L-Glutamyl-tRNA(Glu). tRNA(Glu) + L-Glutamate + ATP <=> L-Glutamyl-tRNA(Glu) + Diphosphate + AMP (R05578, EC 6.1.1.17). Catalysed by glutamyl-tRNA synthetase: ears2 (119017188); bifunctional glutamyl/prolyl-tRNA synthetase: eprs1 (119017862).
- alpha-D-Sedoheptulopyranose 7-phosphate <=> 2-epi-5-epi-Valiolone. alpha-D-Sedoheptulopyranose 7-phosphate <=> 2-epi-5-epi-Valiolone + Orthophosphate (R10937, EC 4.2.3.152). Catalysed by 2-epi-5-epi-valiolone synthase: eevs (119021887).
- Riboflavin <=> FMN. ATP + Riboflavin <=> ADP + FMN (R00549, EC 2.7.1.26). Catalysed by riboflavin kinase: rfk (119018861).
- FMN <=> FAD. ATP + FMN <=> Diphosphate + FAD (R00161, EC 2.7.7.2). Catalysed by FAD synthetase: flad1 (119006648).
- 4-Hydroxybenzoate + all-trans-Polyprenyl diphosphate <=> 4-Hydroxy-3-polyprenylbenzoate. all-trans-Polyprenyl diphosphate + 4-Hydroxybenzoate <=> 4-Hydroxy-3-polyprenylbenzoate + Diphosphate (R05000, EC 2.5.1.39). Catalysed by 4-hydroxybenzoate polyprenyltransferase: coq2 (119020001).
- 2-Methoxy-6-all-trans-polyprenyl-1,4-benzoquinol <=> 5-Methoxy-2-methyl-3-(all-trans-polyprenyl)benzene-1,4-diol. S-Adenosyl-L-methionine + 2-Methoxy-6-all-trans-polyprenyl-1,4-benzoquinol <=> S-Adenosyl-L-homocysteine + 5-Methoxy-2-methyl-3-(all-trans-polyprenyl)benzene-1,4-diol (R09737, EC 2.1.1.201). Catalysed by 2-methoxy-6-polyprenyl-1,4-benzoquinol methylase: coq5 (119019113).
- 5-Methoxy-2-methyl-3-(all-trans-polyprenyl)benzene-1,4-diol <=> 3-Demethylubiquinol. 5-Methoxy-2-methyl-3-(all-trans-polyprenyl)benzene-1,4-diol + Reduced acceptor + Oxygen <=> 3-Demethylubiquinol + Acceptor + H2O (R12067, EC 1.14.99.60). Catalysed by 3-demethoxyubiquinol 3-hydroxylase: coq7 (119005622).
- D-Fructose 6-phosphate <=> D-Mannose 6-phosphate. D-Mannose 6-phosphate <=> D-Fructose 6-phosphate (R00772, EC 5.3.1.8). Catalysed by mannose-6-phosphate isomerase: mpi (119024292).
- D-Mannose 6-phosphate <=> D-Mannose 1-phosphate (R01818, EC 5.4.2.8). Catalysed by phosphomannomutase: pmm1 (119014625), pmm2 (119016682).
- D-Mannose 1-phosphate <=> GDP-mannose. GTP + D-Mannose 1-phosphate <=> Diphosphate + GDP-mannose (R00885, EC 2.7.7.13). Catalysed by mannose-1-phosphate guanylyltransferase: gmppb (119021803), gmppaa (119026364).
- L-Galactose <=> L-Galactono-1,4-lactone. L-Galactose + NAD+ <=> L-Galactono-1,4-lactone + NADH + H+ (R07675, EC 1.1.1.122). Catalysed by D-threo-aldose 1-dehydrogenase: hsd17b14 (119013282).
- L-Methionine <=> S-Adenosyl-L-methionine. Orthophosphate + Diphosphate + S-Adenosyl-L-methionine <=> ATP + L-Methionine + H2O (R00177, EC 2.5.1.6). Catalysed by S-adenosylmethionine synthetase: 119009819, mat2ab (119019832), mat2aa (119029446), mat2al (119029502), mat2b (119031092), mat1a (119033741).
- L-Tryptophan <=> Tryptamine. L-Tryptophan <=> Tryptamine + CO2 (R00685, EC 4.1.1.105, 4.1.1.28). Catalysed by aromatic-L-amino-acid/L-tryptophan decarboxylase: ddc (119006801).
- Amylose <=> Starch (R02110, EC 2.4.1.18). Catalysed by 1,4-alpha-glucan branching enzyme: gbe1b (119010155).
- L-Aspartate <=> beta-Alanine. L-Aspartate <=> beta-Alanine + CO2 (R00489, EC 4.1.1.11, 4.1.1.15). Catalysed by glutamate decarboxylase: gad2 (119008845), 119010633, gad3 (119011170), 119026472; sulfinoalanine decarboxylase / aspartate 1-decarboxylase: csad (119022553), 119022554.
- dTDP-glucose <=> dTDP-4-oxo-6-deoxy-D-glucose. dTDP-glucose <=> dTDP-4-oxo-6-deoxy-D-glucose + H2O (R06513, EC 4.2.1.46). Catalysed by dTDP-glucose 4,6-dehydratase: 119015101.
- Phenylpyruvate <=> L-Phenylalanine. L-Phenylalanine + 2-Oxoglutarate <=> Phenylpyruvate + L-Glutamate (R00694, EC 2.6.1.1, 2.6.1.5). Catalysed by tyrosine aminotransferase: tat (119024125); aspartate aminotransferase, cytoplasmic: 119019175, got1l1 (119019712), got1 (119033625); aspartate aminotransferase, mitochondrial: 119018035.
- 24-Methylenecholesterol <=> 24-epi-Campesterol. 24-Methylenecholesterol + NADPH + H+ <=> 24-epi-Campesterol + NADP+ (R11096, EC 1.3.1.-). Catalysed by Delta24-sterol reductase: dhcr24.
- trans,trans-Farnesyl diphosphate <=> ditrans,polycis-Polyprenyl diphosphate. trans,trans-Farnesyl diphosphate + n Isopentenyl diphosphate <=> ditrans,polycis-Polyprenyl diphosphate + n Diphosphate (R05556, EC 2.5.1.87). Catalysed by ditrans,polycis-polyprenyl diphosphate synthase: dhdds (119005973); dehydrodolichyl diphosphate syntase complex subunit NUS1: nus1 (119012948).
- trans,trans-Farnesyl diphosphate <=> all-trans-Decaprenyl diphosphate. trans,trans-Farnesyl diphosphate + 7 Isopentenyl diphosphate <=> all-trans-Decaprenyl diphosphate + 7 Diphosphate (R09249, EC 2.5.1.91). Catalysed by decaprenyl-diphosphate synthase subunit 1: pdss1 (119008655); decaprenyl-diphosphate synthase subunit 2: pdss2 (119004509).
- trans,trans-Farnesyl diphosphate <=> S-Farnesyl protein. trans,trans-Farnesyl diphosphate + Protein-cysteine <=> S-Farnesyl protein + Diphosphate (R09844, EC 2.5.1.58). Catalysed by protein farnesyltransferase subunit beta: fntb (119012177); protein farnesyltransferase/geranylgeranyltransferase type-1 subunit alpha: fnta (119007603).
- S-Farnesyl protein <=> Protein C-terminal S-farnesyl-L-cysteine. S-Farnesyl protein + H2O <=> Protein C-terminal S-farnesyl-L-cysteine + Peptide (R09845, EC 3.4.24.84). Catalysed by STE24 endopeptidase: zmpste24 (119004517); intramembrane prenyl-peptidase: rce1a (119027293), 119030810.
- Protein C-terminal S-farnesyl-L-cysteine <=> Protein C-terminal S-farnesyl-L-cysteine methyl ester. S-Adenosyl-L-methionine + Protein C-terminal S-farnesyl-L-cysteine <=> S-Adenosyl-L-homocysteine + Protein C-terminal S-farnesyl-L-cysteine methyl ester (R04496, EC 2.1.1.100). Catalysed by protein-S-isoprenylcysteine O-methyltransferase: icmt (119023396).
- Farnesylcysteine <=> 2-trans,6-trans-Farnesal. Farnesylcysteine + Oxygen + H2O <=> 2-trans,6-trans-Farnesal + L-Cysteine + Hydrogen peroxide (R09562, EC 1.8.3.5, 1.8.3.6). Catalysed by prenylcysteine oxidase / farnesylcysteine lyase: pcyox1 (119029752), 119031978.
- Lanosterol <=> 4,4-Dimethyl-5alpha-cholesta-8,14,24-trien-3beta-ol. Lanosterol + 6 Reduced ferredoxin + 6 H+ + 3 Oxygen <=> 4,4-Dimethyl-5alpha-cholesta-8,14,24-trien-3beta-ol + Formate + 6 Oxidized ferredoxin + 4 H2O (R12323, EC 1.14.15.36). Catalysed by sterol 14alpha-demethylase: cyp51a1.
- Zymosterol <=> 5alpha-Cholest-8-en-3beta-ol. Zymosterol + NADPH + H+ <=> 5alpha-Cholest-8-en-3beta-ol + NADP+ (R07498, EC 1.3.1.72). Catalysed by Delta24-sterol reductase: dhcr24.
- Acyl-carrier protein + Malonyl-CoA <=> Malonyl-[acyl-carrier protein]. Malonyl-CoA + Acyl-carrier protein <=> CoA + Malonyl-[acyl-carrier protein] (R01626, EC 2.3.1.39). Catalysed by [acyl-carrier-protein] S-malonyltransferase: mcat (119032352).
- Acetyl-CoA + Oxaloacetate <=> Citrate. ATP + Citrate + CoA <=> ADP + Orthophosphate + Acetyl-CoA + Oxaloacetate (R00352, EC 2.3.3.8). Catalysed by ATP citrate (pro-S)-lyase: aclyb (119009675), aclya (119014446).
- Acetyl-CoA <=> Malonyl-CoA. ATP + Acetyl-CoA + HCO3- <=> ADP + Orthophosphate + Malonyl-CoA (R00742, EC 6.4.1.2). Catalysed by acetyl-CoA carboxylase / biotin carboxylase 2: acacb (119019207); acetyl-CoA carboxylase / biotin carboxylase 1: acaca (119031084).
- Acetaldehyde <=> Acetate. Acetaldehyde + NAD+ + H2O <=> Acetate + NADH + H+ (R00710, EC 1.2.1.3). Catalysed by aldehyde dehydrogenase (NAD+): 119006796, 119011577, aldh16a1 (119013508), 119030206, aldh3a2b (119031467); aldehyde dehydrogenase family 9 member A1: aldh9a1b (119011614), aldh9a1a.1 (119029163); aldehyde dehydrogenase family 7 member A1: aldh7a1 (119028977).
- Acetate <=> Acetyl-CoA. ATP + Acetate + CoA <=> AMP + Diphosphate + Acetyl-CoA (R00235, EC 6.2.1.1). Catalysed by acetyl-CoA synthetase: acss2l (119011868), 119012174, acss2 (119022910), acss1 (119033014).
- Propanoyl-CoA + Acetyl-CoA <=> 2-Methylacetoacetyl-CoA. Propanoyl-CoA + Acetyl-CoA <=> CoA + 2-Methylacetoacetyl-CoA (R00927, EC 2.3.1.16). Catalysed by acetyl-CoA acyltransferase 2: acaa2; acetyl-CoA acyltransferase: hadhb; acetyl-CoA acyltransferase 1: acaa1.
- cis-beta-D-Glucosyl-2-hydroxycinnamate <=> cis-2-Hydroxycinnamate. cis-beta-D-Glucosyl-2-hydroxycinnamate + H2O <=> cis-2-Hydroxycinnamate + D-Glucose (R04998, EC 3.2.1.21). Catalysed by beta-glucosidase: gba3 (119027085).
- Acetaldehyde <=> Acetate. Acetaldehyde + NADP+ + H2O <=> Acetate + NADPH + H+ (R00711, EC 1.2.1.5). Catalysed by aldehyde dehydrogenase (NAD(P)+): aldh3b1 (119013696), aldh3b4 (119018957).
- Very-long-chain acyl-CoA + Malonyl-CoA <=> Very-long-chain 3-oxoacyl-CoA. Very-long-chain acyl-CoA + Malonyl-CoA <=> Very-long-chain 3-oxoacyl-CoA + CO2 + CoA (R10825, EC 2.3.1.199). Catalysed by elongation of very long chain fatty acids protein 6: elovl6 (119008111), 119009821, elovl6l (119033492); elongation of very long chain fatty acids protein 5: elovl5 (119033376); elongation of very long chain fatty acids protein 1: elovl1a (119011926), elovl1b (119028275); elongation of very long chain fatty acids protein 4: elovl4a (119005759), elovl8a (119010513), elovl4b (119012478), elovl8b (119028179); elongation of very long chain fatty acids protein 7: elovl7a (119020172).
- Malonyl-CoA <=> Dodecanoyl-[acyl-carrier protein]. Malonyl-CoA + Acetyl-CoA <=> Dodecanoyl-[acyl-carrier protein] (R11671). Catalysed by [acyl-carrier-protein] S-malonyltransferase: mcat.
- 4-Hydroxybenzoate + all-trans-Nonaprenyl diphosphate <=> 3-Nonaprenyl-4-hydroxybenzoate. all-trans-Nonaprenyl diphosphate + 4-Hydroxybenzoate <=> Diphosphate + 3-Nonaprenyl-4-hydroxybenzoate (R07273, EC 2.5.1.39). Catalysed by 4-hydroxybenzoate polyprenyltransferase: coq2.
- (9Z,12Z,15Z)-Octadecatrienoic acid <=> Stearidonic acid. (9Z,12Z,15Z)-Octadecatrienoic acid + Reduced acceptor + Oxygen <=> Stearidonic acid + Acceptor + 2 H2O (R07861, EC 1.14.19.-). Catalysed by acyl-CoA 6-desaturase (Delta-6 desaturase): fads2 (119023767).
- L-Aspartate <=> Oxaloacetate. L-Aspartate + 2-Oxoglutarate <=> Oxaloacetate + L-Glutamate (R00355, EC 2.6.1.1). Catalysed by aspartate aminotransferase, cytoplasmic: 119019175, got1l1, got1; aspartate aminotransferase, mitochondrial: 119018035.
- Pyruvate <=> Phosphoenolpyruvate. ATP + Pyruvate <=> ADP + Phosphoenolpyruvate (R00200, EC 2.7.1.40). Catalysed by pyruvate kinase: pklr (119006069), pkma (119017700), 119023679.
- Pyruvate <=> Acetyl-CoA. Pyruvate + CoA + NAD+ <=> Acetyl-CoA + CO2 + NADH + H+ (R00209, EC 1.2.1.104). Catalysed by pyruvate dehydrogenase E1 component subunit alpha: 119009088, pdha1a (119031169); pyruvate dehydrogenase E1 component subunit beta: pdhb (119020379); dihydrolipoyl dehydrogenase: dldh; pyruvate dehydrogenase E2 component (dihydrolipoyllysine-residue acetyltransferase): dlat (119031924).

This pathway is Biosynthesis of secondary metabolites - Acanthopagrus latus (yellowfin seabream).
KEGG pathway alat01110
Class: Pathway map
